Transport [c, vm] in Saccharomyces cerevisiae S288C
Subsystem of Model Exported from COBRA Toolbox (hongzhonglu/yeast_GEM_multi_omics_analysis), a genome-scale metabolic model of Saccharomyces cerevisiae S288C. It holds 14 reactions and 1 gene.

1. H2O transport, cytoplasm-vacuolar membrane (r_3648)
   H2O (s_0803) <=> H2O (s_2976)  (cytoplasm)

2. phosphate transport, cytoplasm-vacuolar membrane (r_3649)
   phosphate (s_1322) <=> phosphate (s_2977)  (cytoplasm)
   Genes: PHO91 [YNR013C]

3. H+ transport, cytoplasm-vacuolar membrane (r_3650)
   H+ (s_0794) <=> H+ (s_3164)  (cytoplasm)

4. ATP transport, cytoplasm-vacuolar membrane (r_3651)
   ATP (s_0434) <=> ATP (s_3341)  (cytoplasm)

5. ADP transport, cytoplasm-vacuolar membrane (r_3652)
   ADP (s_0394) <=> ADP (s_3342)  (cytoplasm)

6. carbon dioxide transport, cytoplasm-vacuolar membrane (r_3653)
   CO2 (s_0456) <=> CO2 (s_3165)  (cytoplasm)

7. 1-phosphatidyl-1D-myo-inositol 3,5-bisphosphate (1-16:0, 2-16:1) transport, vacuolar membrane-cytoplasm (r_3654)
   1-phosphatidyl-1D-myo-inositol 3,5-bisphosphate (1-16:0, 2-16:1) (s_3416) <=> 1-phosphatidyl-1D-myo-inositol 3,5-bisphosphate (1-16:0, 2-16:1) (s_3600)  (cytoplasm)

8. 1-phosphatidyl-1D-myo-inositol 3,5-bisphosphate (1-16:1, 2-16:1) transport, vacuolar membrane-cytoplasm (r_3655)
   1-phosphatidyl-1D-myo-inositol 3,5-bisphosphate (1-16:1, 2-16:1) (s_3417) <=> 1-phosphatidyl-1D-myo-inositol 3,5-bisphosphate (1-16:1, 2-16:1) (s_3601)  (cytoplasm)

9. 1-phosphatidyl-1D-myo-inositol 3,5-bisphosphate (1-18:0, 2-16:1) transport, vacuolar membrane-cytoplasm (r_3656)
   1-phosphatidyl-1D-myo-inositol 3,5-bisphosphate (1-18:0, 2-16:1) (s_3418) <=> 1-phosphatidyl-1D-myo-inositol 3,5-bisphosphate (1-18:0, 2-16:1) (s_3602)  (cytoplasm)

10. 1-phosphatidyl-1D-myo-inositol 3,5-bisphosphate (1-18:1, 2-16:1) transport, vacuolar membrane-cytoplasm (r_3657)
   1-phosphatidyl-1D-myo-inositol 3,5-bisphosphate (1-18:1, 2-16:1) (s_3419) <=> 1-phosphatidyl-1D-myo-inositol 3,5-bisphosphate (1-18:1, 2-16:1) (s_3603)  (cytoplasm)

11. 1-phosphatidyl-1D-myo-inositol 3,5-bisphosphate (1-16:0, 2-18:1) transport, vacuolar membrane-cytoplasm (r_3658)
   1-phosphatidyl-1D-myo-inositol 3,5-bisphosphate (1-16:0, 2-18:1) (s_3420) <=> 1-phosphatidyl-1D-myo-inositol 3,5-bisphosphate (1-16:0, 2-18:1) (s_3604)  (cytoplasm)

12. 1-phosphatidyl-1D-myo-inositol 3,5-bisphosphate (1-16:1, 2-18:1) transport, vacuolar membrane-cytoplasm (r_3659)
   1-phosphatidyl-1D-myo-inositol 3,5-bisphosphate (1-16:1, 2-18:1) (s_3421) <=> 1-phosphatidyl-1D-myo-inositol 3,5-bisphosphate (1-16:1, 2-18:1) (s_3605)  (cytoplasm)

13. 1-phosphatidyl-1D-myo-inositol 3,5-bisphosphate (1-18:0, 2-18:1) transport, vacuolar membrane-cytoplasm (r_3660)
   1-phosphatidyl-1D-myo-inositol 3,5-bisphosphate (1-18:0, 2-18:1) (s_3422) <=> 1-phosphatidyl-1D-myo-inositol 3,5-bisphosphate (1-18:0, 2-18:1) (s_3606)  (cytoplasm)

14. 1-phosphatidyl-1D-myo-inositol 3,5-bisphosphate (1-18:1, 2-18:1) transport, vacuolar membrane-cytoplasm (r_3661)
   1-phosphatidyl-1D-myo-inositol 3,5-bisphosphate (1-18:1, 2-18:1) (s_3423) <=> 1-phosphatidyl-1D-myo-inositol 3,5-bisphosphate (1-18:1, 2-18:1) (s_3607)  (cytoplasm)